iKS1317 (SysBioChalmers/Sco-GEM): Cell wall biosynthesis
Organism: Streptomyces coelicolor A3(2)
7 reactions and 9 genes.
The model file names no subsystems; reactions are grouped by the subsystem or pathway that their identifiers have in BiGG, VMH, KEGG or MetaCyc, so a group may be only a fragment of its pathway.

1. murein D,D-carboxypeptidase (murein5px4p) (MDDCP1), EC 3.4.16.4
   H2O + two disacharide linked murein units, pentapeptide crosslinked tetrapeptide (A2pm->D-ala) (middle of chain) => D-Alanine + two disacharide linked murein units, tetrapeptide corsslinked tetrapeptide (A2pm->D-ala) (middle of chain)  (cytoplasm)
   Genes: SCO2090 or SCO2608 or SCE9.15c [SCO3408] or SCO3811 or SCD6.17c [SCO4439] or SC5G8.15c [SCO4847] or SC9B2.18c [SCO6131] or SC4G1.16c [SCO7050] or SCBAC25F8.13c [SCO7521]

2. murein D,D-endopeptidase (murein4px4p) (MDDEP1)
   H2O + two disacharide linked murein units, tetrapeptide corsslinked tetrapeptide (A2pm->D-ala) (middle of chain) => two linked disacharide tetrapeptide murein units (uncrosslinked, middle of chain)  (cytoplasm)
   Genes: SC9B2.18c [SCO6131] or SCD6.17c [SCO4439]

3. murein D,D-endopeptidase (murein3px4p) (MDDEP2)
   H2O + two disacharide linked murein units, tripeptide crosslinked tetrapeptide (A2pm->D-ala) (middle of chain) => two linked disacharide tetrapeptide and tripeptide murein units (uncrosslinked, middle of chain)  (cytoplasm)
   Genes: SC9B2.18c [SCO6131] or SCD6.17c [SCO4439]

4. murein D,D-endopeptidase (murein5px4p) (MDDEP3)
   H2O + two disacharide linked murein units, pentapeptide crosslinked tetrapeptide (A2pm->D-ala) (middle of chain) => two linked disacharide pentapeptide and tetrapeptide murein units (uncrosslinked, middle of chain)  (cytoplasm)
   Genes: SC9B2.18c [SCO6131] or SCD6.17c [SCO4439]

5. murein D,D-carboxypeptidase (murein5p4p) (MDDCP4), EC 3.4.16.4
   H2O + two linked disacharide pentapeptide and tetrapeptide murein units (uncrosslinked, middle of chain) => D-Alanine + two linked disacharide tetrapeptide murein units (uncrosslinked, middle of chain)  (cytoplasm)
   Genes: SCO2090 or SCO2608 or SCE9.15c [SCO3408] or SCO3811 or SCD6.17c [SCO4439] or SC5G8.15c [SCO4847] or SC9B2.18c [SCO6131] or SC4G1.16c [SCO7050] or SCBAC25F8.13c [SCO7521]

6. murein D,D-endopeptidase (murein4px4px4p) (MDDEP4)
   H2O + three disacharide linked murein units (tetrapeptide crosslinked tetrapeptide (A2pm->D-ala) & tetrapeptide corsslinked tetrapeptide (A2pm->D-ala)) (middle of chain) => three disacharide linked murein units (tetrapeptide crosslinked tetrapeptide (A2pm->D-ala), one uncrosslinked tetrapaptide) (middle of chain)  (cytoplasm)
   Genes: SC9B2.18c [SCO6131] or SCD6.17c [SCO4439]

7. Tag O reaction for initiation of teichoic acid (TAGO)
   2 H2O + UDP-N-acetyl-D-glucosamine => N-Acetyl-D-glucosamine + 2 H+ + Phosphate + UMP  (cytoplasm)
   MetaNetX MNXR69932